One subsystem of 1653435.3 (emmamglass/ProbioticsAndWomensHealth), a genome-scale metabolic model of Merdimonas faecis: 3 reactions and 3 genes.
The model file names no subsystems; reactions are grouped by the subsystem or pathway that their identifiers have in BiGG, VMH, KEGG or MetaCyc, so a group may be only a fragment of its pathway.
Gene identifiers with a prefix, such as blau:DQQ01_11820, appear to be sequence matches in KEGG and can belong to other species.

1. (2-Aminoethyl)phosphonate:pyruvate aminotransferase, EC 2.6.1.37
   Ciliatine + Pyruvate <-> L-Alanine + Phosphonoacetaldehyde  (cytosol)
   Genes: blau:DQQ01_11820

2. 2-Phosphonoacetaldehyde phosphonohydrolase, EC 3.11.1.1
   Phosphonoacetaldehyde + H2O -> Phosphate + H+ + Acetaldehyde  (cytosol)
   Genes: blau:DQQ01_11815

3. acetyl-CoA:demethylphosphinothricin N-acetyltransferase, EC 2.3.1.-, 2.3.1.183
   Demethylphosphinothricin + Acetyl-CoA <-> N-Adpt + CoA + H+  (cytosol)
   Genes: scya:EJ357_19345

Subsystem: Phosphonate and phosphinate metabolism